One subsystem of AGORA2 Streptococcus mutans NLML8, a genome-scale metabolic model of Streptococcus mutans NLML8, version 2.01: 10 reactions and 1 gene.

- Adenosyl cobyrinate diamide + 4 ATP + 4 L-glutamine + 4 Water -> adenosyl-cobyric acid + 4 ADP + 4 L-glutamate + 4 proton + 4 hydrogenphosphate in the cytosol. adenosylcobyric acid synthase (glutamine-hydrolysing) (EC 6.3.5.10), encoded by 857115.3.1714.peg. MetaNetX MNXR81554.
- ATP + Cobinamide + proton <-> Adenosyl cobinamide + triphosphate(5-) in the cytosol. Cobinamide adenyltransferase (EC 2.5.1.17), no gene assigned. MetaNetX MNXR81868.
- Adenosyl cobinamide + ATP -> Adenosyl cobinamide phosphate + ADP + proton in the cytosol. Adenosyl cobinamide kinase (EC 2.7.1.156), no gene assigned. MetaNetX MNXR81559.
- Adenosyl cobinamide phosphate + GTP + proton -> Adenosine-GDP-cobinamide + Diphosphate in the cytosol. Adenosyl cobinamide phosphate guanyltransferase (EC 2.7.1.156), no gene assigned. MetaNetX MNXR356.
- Adenosine-GDP-cobinamide + N1-(alpha-D-ribosyl)-5,6-dimethylbenzimidazole -> Adenosylcobalamin + GMP + proton in the cytosol. Adenosylcobalamin 5-phosphate synthase (EC 3.1.3.73), no gene assigned. MetaNetX MNXR81563.
- 3 Fumarate + Protoporphyrinogen IX -> Protoporphyrin + 3 Succinate in the cytosol. protoporphyrinogen oxidase (anaerobic) (EC 1.3.3.4), no gene assigned. MetaNetX MNXR69778.
- N1-(5-Phospho-alpha-D-ribosyl)-5,6-dimethylbenzimidazole + Water -> hydrogenphosphate + N1-(alpha-D-ribosyl)-5,6-dimethylbenzimidazole in the cytosol. alpha-ribazole 5-phosphate phosphatase (EC 3.1.3.-), no gene assigned. MetaNetX MNXR4671.
- 2 S-Adenosyl-L-methionine + Uroporphyrinogen III -> 2 S-Adenosyl-L-homocysteine + dihydrosirohydrochlorin + proton in the cytosol. uroporphyrinogen methyltransferase (EC 2.1.1.107), no gene assigned. MetaNetX MNXR5286.
- dihydrosirohydrochlorin + Nicotinamide adenine dinucleotide -> proton + Nicotinamide adenine dinucleotide - reduced + sirohydrochlorin in the cytosol. sirohydrochlorin dehydrogenase (NAD) (EC 1.3.1.76, 2.1.1.107), no gene assigned. MetaNetX MNXR69898.
- Fe2+ + sirohydrochlorin -> 3 proton + Siroheme in the cytosol. sirohydrochlorin ferrochelatase (EC 2.1.1.107, 1.3.1.76, 4.99.1.4), no gene assigned. MetaNetX MNXR69900.

Subsystem: Vitamin B12 metabolism